Organism: Saccharomyces cerevisiae S288C
Source: YMDB

Reactions of these enzymes among the pathway's metabolites
1. PA(14:0/14:1(11Z)) + Hydrogen Ion + Cytidine triphosphate => Pyrophosphate + CDP-DG(14:0/14:1(11Z)); enzyme: Phosphatidate cytidylyltransferase (CDS1), Phosphatidate cytidylyltransferase, mitochondrial (TAM41)
2. CDP-DG(14:0/14:1(11Z)) + Glycerol 3-phosphate => PGP(16:0/16:0) + Hydrogen Ion + Cytidine monophosphate; enzyme: CDP-diacylglycerol--glycerol-3-phosphate 3-phosphatidyltransferase (PGS1)
3. PGP(16:0/16:0) + water => phosphate + PG(16:0/16:0); enzyme: Phosphatidylglycerophosphatase GEP4, mitochondrial (GEP4)
4. PG(16:0/16:0) + CDP-DG(14:1(9Z)/30:0) => Cytidine monophosphate + Hydrogen Ion + CL(14:0/14:1(11Z)/14:1(9Z)/30:0); enzyme: Cardiolipin synthase (CRD1)
5. CL(14:0/14:1(11Z)/14:1(9Z)/30:0) => 1-MLCL(0:0/16:0/16:0/16:0); enzyme: Cld1p (N1P9W4)
6. 2-MLCL(16:0/16:0/16:0/0:0) => CL(14:0/14:1(11Z)/14:1(9Z)/30:0); enzyme: Taz1p (N1NWI7)

Proteins
Probable 1-acyl-sn-glycerol-3-phosphate acyltransferase (SLC1, YDL052C, P33333); Glycerol-3-phosphate O-acyltransferase 1 (GPT1, YBL011W, P32784); Glycerol-3-phosphate O-acyltransferase 2 (GPT2, YKR067W, P36148); Lysophospholipid acyltransferase (ALE1, YOR175C, Q08548); CDP-diacylglycerol--glycerol-3-phosphate 3-phosphatidyltransferase (PGS1, YCL004W, P25578); Phosphatidate cytidylyltransferase (CDS1, YBR029C, P38221); Cardiolipin synthase (CRD1, YDL142C, Q07560); Lipase 5 (TGL5, YOR081C, Q12043); Lipase 4 (TGL4, YKR089C, P36165); Phosphatidylglycerophosphatase GEP4, mitochondrial (GEP4, YHR100C, P38812); Taz1p (N1NWI7); Cld1p (N1P9W4); Mitochondrial distribution and morphology protein 35 (MDM35, YKL053C-A, O60200); Mitochondrial distribution and morphology protein 10 (MDM10, YAL010C, P18409); Maintenance of mitochondrial morphology protein 1 (MMM1, YLL006W, P41800); Mitochondrial distribution and morphology protein 34 (MDM34, YGL219C, P53083); Phosphatidate cytidylyltransferase, mitochondrial (TAM41, YGR046W, P53230); Protein UPS1, mitochondrial (UPS1, YLR193C, Q05776); Lysophosphatidic acid:oleoyl-CoA acyltransferase 1 (LOA1, YPR139C, Q06508); Mitochondrial distribution and morphology protein 12 (MDM12, YOL009C, Q92328)

Metabolites
Coenzyme A; Glycerol 3-phosphate; Pyrophosphate; LPA(16:0/0:0); Cytidine triphosphate; Palmityl-CoA; Dihydroxyacetone phosphate; Cytidine monophosphate; NADPH; NADP; hexadec-2-enoyl-CoA; palmitoyl-CoA; hydron; water; phosphate; PA(16:0/16:1(9Z)); CL(14:0/14:1(11Z)/14:1(9Z)/30:0); 1-MLCL(0:0/16:0/16:0/16:0); 2-MLCL(16:0/16:0/16:0/0:0); CDP-DG(14:0/14:1(11Z)); CDP-DG(14:1(9Z)/30:0); PA(14:0/14:1(11Z)); PGP(16:0/16:0); PG(16:0/16:0); Glycerone phosphate

Pathway: Cardiolipin Biosynthesis CL(14:0/14:1(11Z)/14:1(9Z)/30:0) (PW008307)